367737.6 (emmamglass/PATHGENN): Sulfur metabolism
Organism: Aliarcobacter butzleri RM4018
9 reactions and 12 genes.
The model file names no subsystems; reactions are grouped by the subsystem or pathway that their identifiers have in BiGG, VMH, KEGG or MetaCyc, so a group may be only a fragment of its pathway.
Gene identifiers with a prefix, such as pam:PANA_1376, appear to be sequence matches in KEGG and can belong to other species.

1. alkanesulfonate, reduced-FMN:oxygen oxidoreductase (rxn07204_c), EC 1.14.14.5
   Alkanesulfonate + O2 + FMNH2 <-> H2O + FMN + Sulfite + RCHO  (cytosol)
   Genes: pam:PANA_1376

2. Sulfite oxidase (rxn32966_c), EC 1.8.3.1
   H2O + O2 + Sulfite -> H2O2 + Sulfate + H+  (cytosol)
   Genes: kuy:FY550_00515

3. Sulfite:ferricytochrome-c oxidoreductase (rxn00378_c), EC 1.8.2.1
   H2O + Sulfite + 2 Cytochrome c3+ <-> Sulfate + 3 H+ + 2 Cytochrome c2+  (cytosol)
   Genes: pnr:AT302_07260

4. hydrogen-sulfide:flavocytochrome c oxidoreductase (rxn16341_c), EC 1.8.2.3
   2 Cytochrome c3+ + H2S <-> S + H+ + 2 Cytochrome c2+  (cytosol)
   Genes: mlq:ASQ50_12760

5. Sulfite Reductase (Ferredoxin) (rxn32796_c), EC 1.8.7.1
   6 H+ + Sulfite + 6 Reducedferredoxin <-> 3 H2O + H2S + 6 Oxidizedferredoxin  (cytosol)
   Genes: ppn:Palpr_1617 or abt:ABED_1971 or abu:Abu_2013

6. thiosulfate:cyanide sulfurtranserase (rxn01416_c), EC 2.8.1.1
   HCN + H2S2O3 <-> Thiocyanate + H+ + Sulfite  (cytosol)
   Genes: taa:NMY3_00464

7. Phosphoadenylyl-Sulfate Reductase (Thioredoxin) (rxn33736_c), EC 1.8.4.8
   3-phosphoadenylylsulfate + trdrd <-> Adenosine 3-5-bisphosphate + H+ + Sulfite + trdox  (cytosol)
   Genes: abu:Abu_2173

8. 3'-Phospho-5'-Adenylyl Sulfate 3'-Phosphohydrolase (rxn33222_c), EC 3.1.3.7
   H2O + 3-phosphoadenylylsulfate -> Phosphate + APS  (cytosol)
   Genes: abu:Abu_2037 or dae:Dtox_3186

9. dimethyl sulfide:menaquinone oxidoreductase (rxn16343_c), EC 1.8.5.3
   Methyl sulfide + H2O + mql7 <-> DMSO + Menaquinol  (cytosol)
   Genes: baci:B1NLA3E_19170